Metabolic pathways - Paenibacillus polymyxa Sb3-1 (part 1 of 7)
KEGG pathway ppoy01100
Organism: Paenibacillus polymyxa Sb3-1 (Prokaryotes > Bacteria > Bacilli > Paenibacillus)
Derived from the reference map by orthology, which does not show that the pathway is active here.
Class: Pathway map

Fatty acid biosynthesis, elongation (module M00083, complete in this genome)
Step 1: Acetyl-[acyl-carrier protein] + Malonyl-[acyl-carrier protein] <=> Acetoacetyl-[acp]. Acetyl-[acyl-carrier protein] + Malonyl-[acyl-carrier protein] <=> Acetoacetyl-[acp] + CO2 + Acyl-carrier protein (R04355, EC 2.3.1.179). Catalysed by 3-oxoacyl-[acyl-carrier-protein] synthase II: RE92_02600, RE92_03115, RE92_11290.
Step 2: Acetoacetyl-[acp] <=> (3R)-3-Hydroxybutanoyl-[acyl-carrier protein]. (3R)-3-Hydroxybutanoyl-[acyl-carrier protein] + NADP+ <=> Acetoacetyl-[acp] + NADPH + H+ (R04533, EC 1.1.1.100). Catalysed by 3-oxoacyl-[acyl-carrier protein] reductase: RE92_02075, RE92_02610, RE92_07435, RE92_12450, RE92_12475, fabG (RE92_16705), RE92_23470.
Step 3: (3R)-3-Hydroxybutanoyl-[acyl-carrier protein] <=> But-2-enoyl-[acyl-carrier protein]. (3R)-3-Hydroxybutanoyl-[acyl-carrier protein] <=> But-2-enoyl-[acyl-carrier protein] + H2O (R04428, EC 4.2.1.59). Catalysed by 3-hydroxyacyl-[acyl-carrier-protein] dehydratase: RE92_11285, RE92_14070.
Step 4: But-2-enoyl-[acyl-carrier protein] <=> Butyryl-[acp]. Butyryl-[acp] + NAD+ <=> But-2-enoyl-[acyl-carrier protein] + NADH + H+ (R04429, EC 1.3.1.9). Catalysed by enoyl-[acyl-carrier protein] reductase I: RE92_11310; enoyl-[acyl-carrier protein] reductase / trans-2-enoyl-CoA reductase (NAD+): RE92_03570, RE92_18675. Alternatively: Butyryl-[acp] + NADP+ <=> But-2-enoyl-[acyl-carrier protein] + NADPH + H+ (R04430, EC 1.3.1.10). Catalysed by enoyl-[acyl-carrier protein] reductase I: RE92_11310.
Step 5: Butyryl-[acp] + Malonyl-[acyl-carrier protein] <=> 3-Oxohexanoyl-[acp]. Butyryl-[acp] + Malonyl-[acyl-carrier protein] <=> 3-Oxohexanoyl-[acp] + CO2 + Acyl-carrier protein (R04952, EC 2.3.1.179). Catalysed by 3-oxoacyl-[acyl-carrier-protein] synthase II: RE92_02600, RE92_03115, RE92_11290.
Step 6: 3-Oxohexanoyl-[acp] <=> (3R)-3-Hydroxyhexanoyl-[acyl-carrier protein]. (3R)-3-Hydroxyhexanoyl-[acyl-carrier protein] + NADP+ <=> 3-Oxohexanoyl-[acp] + NADPH + H+ (R04953, EC 1.1.1.100). Catalysed by 3-oxoacyl-[acyl-carrier protein] reductase: RE92_02075, RE92_02610, RE92_07435, RE92_12450, RE92_12475, fabG, RE92_23470.
Step 7: (3R)-3-Hydroxyhexanoyl-[acyl-carrier protein] <=> trans-Hex-2-enoyl-[acp]. (3R)-3-Hydroxyhexanoyl-[acyl-carrier protein] <=> trans-Hex-2-enoyl-[acp] + H2O (R04954, EC 4.2.1.59). Catalysed by 3-hydroxyacyl-[acyl-carrier-protein] dehydratase: RE92_11285, RE92_14070.
Step 8: trans-Hex-2-enoyl-[acp] <=> Hexanoyl-[acp]. Hexanoyl-[acp] + NAD+ <=> trans-Hex-2-enoyl-[acp] + NADH + H+ (R04955, EC 1.3.1.9). Catalysed by enoyl-[acyl-carrier protein] reductase I: RE92_11310; enoyl-[acyl-carrier protein] reductase / trans-2-enoyl-CoA reductase (NAD+): RE92_03570, RE92_18675. Alternatively: Hexanoyl-[acp] + NADP+ <=> trans-Hex-2-enoyl-[acp] + NADPH + H+ (R04956, EC 1.3.1.10). Catalysed by enoyl-[acyl-carrier protein] reductase I: RE92_11310.
Step 9: Hexanoyl-[acp] + Malonyl-[acyl-carrier protein] <=> 3-Oxooctanoyl-[acp]. Hexanoyl-[acp] + Malonyl-[acyl-carrier protein] <=> 3-Oxooctanoyl-[acp] + CO2 + Acyl-carrier protein (R04957, EC 2.3.1.179). Catalysed by 3-oxoacyl-[acyl-carrier-protein] synthase II: RE92_02600, RE92_03115, RE92_11290.
Step 10: 3-Oxooctanoyl-[acp] <=> (3R)-3-Hydroxyoctanoyl-[acyl-carrier protein]. (3R)-3-Hydroxyoctanoyl-[acyl-carrier protein] + NADP+ <=> 3-Oxooctanoyl-[acp] + NADPH + H+ (R04536, EC 1.1.1.100). Catalysed by 3-oxoacyl-[acyl-carrier protein] reductase: RE92_02075, RE92_02610, RE92_07435, RE92_12450, RE92_12475, fabG, RE92_23470.
Step 11: (3R)-3-Hydroxyoctanoyl-[acyl-carrier protein] <=> trans-Oct-2-enoyl-[acp]. (3R)-3-Hydroxyoctanoyl-[acyl-carrier protein] <=> trans-Oct-2-enoyl-[acp] + H2O (R04537, EC 4.2.1.59). Catalysed by 3-hydroxyacyl-[acyl-carrier-protein] dehydratase: RE92_11285, RE92_14070.
Step 12: trans-Oct-2-enoyl-[acp] <=> Octanoyl-[acp]. Octanoyl-[acp] + NAD+ <=> trans-Oct-2-enoyl-[acp] + NADH + H+ (R04958, EC 1.3.1.9). Catalysed by enoyl-[acyl-carrier protein] reductase I: RE92_11310; enoyl-[acyl-carrier protein] reductase / trans-2-enoyl-CoA reductase (NAD+): RE92_03570, RE92_18675. Alternatively: Octanoyl-[acp] + NADP+ <=> trans-Oct-2-enoyl-[acp] + NADPH + H+ (R04959, EC 1.3.1.10). Catalysed by enoyl-[acyl-carrier protein] reductase I: RE92_11310.
Step 13: Octanoyl-[acp] + Malonyl-[acyl-carrier protein] <=> 3-Oxodecanoyl-[acp]. Octanoyl-[acp] + Malonyl-[acyl-carrier protein] <=> 3-Oxodecanoyl-[acp] + CO2 + Acyl-carrier protein (R04960, EC 2.3.1.179). Catalysed by 3-oxoacyl-[acyl-carrier-protein] synthase II: RE92_02600, RE92_03115, RE92_11290.
Step 14: 3-Oxodecanoyl-[acp] <=> (3R)-3-Hydroxydecanoyl-[acyl-carrier protein]. (3R)-3-Hydroxydecanoyl-[acyl-carrier protein] + NADP+ <=> 3-Oxodecanoyl-[acp] + NADPH (R04534, EC 1.1.1.100). Catalysed by 3-oxoacyl-[acyl-carrier protein] reductase: RE92_02075, RE92_02610, RE92_07435, RE92_12450, RE92_12475, fabG, RE92_23470.
Step 15: (3R)-3-Hydroxydecanoyl-[acyl-carrier protein] <=> trans-Dec-2-enoyl-[acp]. (3R)-3-Hydroxydecanoyl-[acyl-carrier protein] <=> trans-Dec-2-enoyl-[acp] + H2O (R04535, EC 4.2.1.59). Catalysed by 3-hydroxyacyl-[acyl-carrier-protein] dehydratase: RE92_11285, RE92_14070.
Step 16: trans-Dec-2-enoyl-[acp] <=> Decanoyl-[acp]. Decanoyl-[acp] + NAD+ <=> trans-Dec-2-enoyl-[acp] + NADH + H+ (R04961, EC 1.3.1.9). Catalysed by enoyl-[acyl-carrier protein] reductase I: RE92_11310; enoyl-[acyl-carrier protein] reductase / trans-2-enoyl-CoA reductase (NAD+): RE92_03570, RE92_18675. Alternatively: Decanoyl-[acp] + NADP+ <=> trans-Dec-2-enoyl-[acp] + NADPH + H+ (R04962, EC 1.3.1.10). Catalysed by enoyl-[acyl-carrier protein] reductase I: RE92_11310.
Step 17: Decanoyl-[acp] + Malonyl-[acyl-carrier protein] <=> 3-Oxododecanoyl-[acp]. Decanoyl-[acp] + Malonyl-[acyl-carrier protein] <=> 3-Oxododecanoyl-[acp] + CO2 + Acyl-carrier protein (R04963, EC 2.3.1.179). Catalysed by 3-oxoacyl-[acyl-carrier-protein] synthase II: RE92_02600, RE92_03115, RE92_11290.
Step 18: 3-Oxododecanoyl-[acp] <=> (3R)-3-Hydroxydodecanoyl-[acyl-carrier protein]. (3R)-3-Hydroxydodecanoyl-[acyl-carrier protein] + NADP+ <=> 3-Oxododecanoyl-[acp] + NADPH + H+ (R04964, EC 1.1.1.100). Catalysed by 3-oxoacyl-[acyl-carrier protein] reductase: RE92_02075, RE92_02610, RE92_07435, RE92_12450, RE92_12475, fabG, RE92_23470.
Step 19: (3R)-3-Hydroxydodecanoyl-[acyl-carrier protein] <=> trans-Dodec-2-enoyl-[acp]. (3R)-3-Hydroxydodecanoyl-[acyl-carrier protein] <=> trans-Dodec-2-enoyl-[acp] + H2O (R04965, EC 4.2.1.59). Catalysed by 3-hydroxyacyl-[acyl-carrier-protein] dehydratase: RE92_11285, RE92_14070.
Step 20: trans-Dodec-2-enoyl-[acp] <=> Dodecanoyl-[acyl-carrier protein]. Dodecanoyl-[acyl-carrier protein] + NAD+ <=> trans-Dodec-2-enoyl-[acp] + NADH + H+ (R04724, EC 1.3.1.9). Catalysed by enoyl-[acyl-carrier protein] reductase I: RE92_11310; enoyl-[acyl-carrier protein] reductase / trans-2-enoyl-CoA reductase (NAD+): RE92_03570, RE92_18675. Alternatively: Dodecanoyl-[acyl-carrier protein] + NADP+ <=> trans-Dodec-2-enoyl-[acp] + NADPH + H+ (R04725, EC 1.3.1.10). Catalysed by enoyl-[acyl-carrier protein] reductase I: RE92_11310.
Step 21: Dodecanoyl-[acyl-carrier protein] + Malonyl-[acyl-carrier protein] <=> 3-Oxotetradecanoyl-[acp]. Dodecanoyl-[acyl-carrier protein] + Malonyl-[acyl-carrier protein] <=> 3-Oxotetradecanoyl-[acp] + CO2 + Acyl-carrier protein (R04726, EC 2.3.1.179). Catalysed by 3-oxoacyl-[acyl-carrier-protein] synthase II: RE92_02600, RE92_03115, RE92_11290.
Step 22: 3-Oxotetradecanoyl-[acp] <=> (3R)-3-Hydroxytetradecanoyl-[acyl-carrier protein]. (3R)-3-Hydroxytetradecanoyl-[acyl-carrier protein] + NADP+ <=> 3-Oxotetradecanoyl-[acp] + NADPH + H+ (R04566, EC 1.1.1.100). Catalysed by 3-oxoacyl-[acyl-carrier protein] reductase: RE92_02075, RE92_02610, RE92_07435, RE92_12450, RE92_12475, fabG, RE92_23470.
Step 23: (3R)-3-Hydroxytetradecanoyl-[acyl-carrier protein] <=> trans-Tetradec-2-enoyl-[acp]. (3R)-3-Hydroxytetradecanoyl-[acyl-carrier protein] <=> trans-Tetradec-2-enoyl-[acp] + H2O (R04568, EC 4.2.1.59). Catalysed by 3-hydroxyacyl-[acyl-carrier-protein] dehydratase: RE92_11285, RE92_14070.
Step 24: trans-Tetradec-2-enoyl-[acp] <=> Tetradecanoyl-[acp]. Tetradecanoyl-[acp] + NAD+ <=> trans-Tetradec-2-enoyl-[acp] + NADH + H+ (R04966, EC 1.3.1.9). Catalysed by enoyl-[acyl-carrier protein] reductase I: RE92_11310; enoyl-[acyl-carrier protein] reductase / trans-2-enoyl-CoA reductase (NAD+): RE92_03570, RE92_18675. Alternatively: Tetradecanoyl-[acp] + NADP+ <=> trans-Tetradec-2-enoyl-[acp] + NADPH + H+ (R04967, EC 1.3.1.10). Catalysed by enoyl-[acyl-carrier protein] reductase I: RE92_11310.
Step 25: Tetradecanoyl-[acp] + Malonyl-[acyl-carrier protein] <=> 3-Oxohexadecanoyl-[acp]. Tetradecanoyl-[acp] + Malonyl-[acyl-carrier protein] <=> 3-Oxohexadecanoyl-[acp] + CO2 + Acyl-carrier protein (R04968, EC 2.3.1.179). Catalysed by 3-oxoacyl-[acyl-carrier-protein] synthase II: RE92_02600, RE92_03115, RE92_11290.
Step 26: 3-Oxohexadecanoyl-[acp] <=> (3R)-3-Hydroxypalmitoyl-[acyl-carrier protein]. (3R)-3-Hydroxypalmitoyl-[acyl-carrier protein] + NADP+ <=> 3-Oxohexadecanoyl-[acp] + NADPH + H+ (R04543, EC 1.1.1.100). Catalysed by 3-oxoacyl-[acyl-carrier protein] reductase: RE92_02075, RE92_02610, RE92_07435, RE92_12450, RE92_12475, fabG, RE92_23470.
Step 27: (3R)-3-Hydroxypalmitoyl-[acyl-carrier protein] <=> trans-Hexadec-2-enoyl-[acp]. (3R)-3-Hydroxypalmitoyl-[acyl-carrier protein] <=> trans-Hexadec-2-enoyl-[acp] + H2O (R04544, EC 4.2.1.59). Catalysed by 3-hydroxyacyl-[acyl-carrier-protein] dehydratase: RE92_11285, RE92_14070.
Step 28: trans-Hexadec-2-enoyl-[acp] <=> Hexadecanoyl-[acp]. Hexadecanoyl-[acp] + NAD+ <=> trans-Hexadec-2-enoyl-[acp] + NADH + H+ (R04969, EC 1.3.1.9). Catalysed by enoyl-[acyl-carrier protein] reductase I: RE92_11310; enoyl-[acyl-carrier protein] reductase / trans-2-enoyl-CoA reductase (NAD+): RE92_03570, RE92_18675. Alternatively: Hexadecanoyl-[acp] + NADP+ <=> trans-Hexadec-2-enoyl-[acp] + NADPH + H+ (R04970, EC 1.3.1.10). Catalysed by enoyl-[acyl-carrier protein] reductase I: RE92_11310.

Citrate cycle (TCA cycle, Krebs cycle) (module M00009, complete in this genome)
Step 1: Acetyl-CoA + Oxaloacetate <=> Citrate. Citrate + CoA <=> Acetyl-CoA + H2O + Oxaloacetate (R00351, EC 2.3.3.1, 2.3.3.5). Catalysed by citrate synthase: RE92_03880.
Step 2: Citrate <=> Isocitrate. Citrate <=> cis-Aconitate + H2O (R01325, EC 4.2.1.3). Catalysed by aconitate hydratase: RE92_07990. Then: Isocitrate <=> cis-Aconitate + H2O (R01900, EC 4.2.1.3). Catalysed by aconitate hydratase: RE92_07990. Alternatively: Citrate <=> Isocitrate (R01324, EC 4.2.1.3). Catalysed by aconitate hydratase: RE92_07990.
Step 3: Isocitrate <=> 2-Oxoglutarate. Isocitrate + NADP+ <=> Oxalosuccinate + NADPH + H+ (R01899, EC 1.1.1.42). Catalysed by isocitrate dehydrogenase: RE92_03875. Then: Oxalosuccinate <=> 2-Oxoglutarate + CO2 (R00268, EC 1.1.1.42). Catalysed by isocitrate dehydrogenase: RE92_03875. Alternatively: Isocitrate + NADP+ <=> 2-Oxoglutarate + CO2 + NADPH + H+ (R00267, EC 1.1.1.42). Catalysed by isocitrate dehydrogenase: RE92_03875.
Step 4: 2-Oxoglutarate + Enzyme N6-(lipoyl)lysine => [Dihydrolipoyllysine-residue succinyltransferase] S-succinyldihydrolipoyllysine. 2-Oxoglutarate + Thiamin diphosphate <=> 3-Carboxy-1-hydroxypropyl-ThPP + CO2 (R00621, EC 1.2.4.2). Catalysed by 2-oxoglutarate dehydrogenase E1 component: RE92_04920. Then: 3-Carboxy-1-hydroxypropyl-ThPP + Enzyme N6-(lipoyl)lysine <=> [Dihydrolipoyllysine-residue succinyltransferase] S-succinyldihydrolipoyllysine + Thiamin diphosphate (R03316, EC 1.2.4.2). Catalysed by 2-oxoglutarate dehydrogenase E1 component: RE92_04920. Alternatively: 2-Oxoglutarate + Enzyme N6-(lipoyl)lysine <=> [Dihydrolipoyllysine-residue succinyltransferase] S-succinyldihydrolipoyllysine + CO2 (R01700, EC 1.2.4.2). Catalysed by 2-oxoglutarate dehydrogenase E1 component: RE92_04920.
Step 5: [Dihydrolipoyllysine-residue succinyltransferase] S-succinyldihydrolipoyllysine => Succinyl-CoA + Enzyme N6-(dihydrolipoyl)lysine. Succinyl-CoA + Enzyme N6-(dihydrolipoyl)lysine <=> CoA + [Dihydrolipoyllysine-residue succinyltransferase] S-succinyldihydrolipoyllysine (R02570, EC 2.3.1.61). Catalysed by 2-oxoglutarate dehydrogenase E2 component (dihydrolipoamide succinyltransferase): RE92_04915.
Step 6: Enzyme N6-(dihydrolipoyl)lysine <=> Enzyme N6-(lipoyl)lysine. Enzyme N6-(dihydrolipoyl)lysine + NAD+ <=> Enzyme N6-(lipoyl)lysine + NADH + H+ (R07618, EC 1.8.1.4). Catalysed by dihydrolipoyl dehydrogenase: RE92_08585, RE92_21740, RE92_23205.
Step 7: Succinyl-CoA <=> Succinate. ATP + Succinate + CoA <=> ADP + Orthophosphate + Succinyl-CoA (R00405, EC 6.2.1.5). Catalysed by succinyl-CoA synthetase alpha subunit: RE92_02475; succinyl-CoA synthetase beta subunit: sucC (RE92_02480).
Step 8: Succinate <=> Fumarate. Quinone + Succinate <=> Hydroquinone + Fumarate (R02164, EC 1.3.5.1). Catalysed by succinate dehydrogenase flavoprotein subunit: sdhA (RE92_16875); succinate dehydrogenase iron-sulfur subunit: sdhB (RE92_16880); succinate dehydrogenase cytochrome b subunit: RE92_16870.
Step 9: Fumarate <=> (S)-Malate. (S)-Malate <=> Fumarate + H2O (R01082, EC 4.2.1.2). Catalysed by fumarate hydratase, class II: RE92_23670.
Step 10: (S)-Malate <=> Oxaloacetate. (S)-Malate + NAD+ <=> Oxaloacetate + NADH + H+ (R00342, EC 1.1.1.37). Catalysed by malate dehydrogenase: RE92_03870. Alternatively: (S)-Malate + Quinone <=> Oxaloacetate + Hydroquinone (R00361, EC 1.1.5.4). Catalysed by malate dehydrogenase (quinone): RE92_12105.

Tetrahydrofolate biosynthesis, GTP => THF (module M00126, complete in this genome)
Step 1: GTP <=> Formamidopyrimidine nucleoside triphosphate. GTP + H2O <=> Formamidopyrimidine nucleoside triphosphate (R00428, EC 3.5.4.16). Catalysed by GTP cyclohydrolase IA: RE92_08030.
Step 2: Formamidopyrimidine nucleoside triphosphate <=> 2,5-Diaminopyrimidine nucleoside triphosphate. Formamidopyrimidine nucleoside triphosphate + H2O <=> 2,5-Diaminopyrimidine nucleoside triphosphate + Formate (R05046, EC 3.5.4.16). Catalysed by GTP cyclohydrolase IA: RE92_08030.
Step 3: 2,5-Diaminopyrimidine nucleoside triphosphate <=> 2,5-Diamino-6-(5'-triphosphoryl-3',4'-trihydroxy-2'-oxopentyl)-amino-4-oxopyrimidine (R05048, EC 3.5.4.16). Catalysed by GTP cyclohydrolase IA: RE92_08030.
Step 4: 2,5-Diamino-6-(5'-triphosphoryl-3',4'-trihydroxy-2'-oxopentyl)-amino-4-oxopyrimidine <=> 7,8-Dihydroneopterin 3'-triphosphate. 7,8-Dihydroneopterin 3'-triphosphate + H2O <=> 2,5-Diamino-6-(5'-triphosphoryl-3',4'-trihydroxy-2'-oxopentyl)-amino-4-oxopyrimidine (R04639, EC 3.5.4.16). Catalysed by GTP cyclohydrolase IA: RE92_08030.
Step 5: 7,8-Dihydroneopterin 3'-triphosphate <=> Dihydroneopterin phosphate. Reaction R04638. No gene is listed for this step.
Step 6: Dihydroneopterin phosphate <=> 7,8-Dihydroneopterin. Reaction R04621. No gene is listed for this step.
  Alternative to steps 5-6: 7,8-Dihydroneopterin 3'-triphosphate <=> 7,8-Dihydroneopterin. 7,8-Dihydroneopterin 3'-triphosphate + 3 H2O <=> 7,8-Dihydroneopterin + 3 Orthophosphate (R04620, EC 3.1.3.1). Catalysed by alkaline phosphatase: RE92_05115, RE92_22425.
Step 7: 7,8-Dihydroneopterin <=> 6-(Hydroxymethyl)-7,8-dihydropterin. 7,8-Dihydroneopterin <=> Glycolaldehyde + 6-(Hydroxymethyl)-7,8-dihydropterin (R03504, EC 4.1.2.25). Catalysed by 7,8-dihydroneopterin aldolase/epimerase/oxygenase: RE92_11350.
Step 8: 6-(Hydroxymethyl)-7,8-dihydropterin <=> 6-Hydroxymethyl-7,8-dihydropterin diphosphate. ATP + 6-(Hydroxymethyl)-7,8-dihydropterin <=> AMP + 6-Hydroxymethyl-7,8-dihydropterin diphosphate (R03503, EC 2.7.6.3). Catalysed by 2-amino-4-hydroxy-6-hydroxymethyldihydropteridine diphosphokinase: RE92_11345.
Step 9: From the product of step 7: 6-(Hydroxymethyl)-7,8-dihydropterin <=> Dihydropteroate. 6-(Hydroxymethyl)-7,8-dihydropterin + 4-Aminobenzoate <=> Dihydropteroate + H2O (R03066, EC 2.5.1.15). Catalysed by dihydropteroate synthase: RE92_11355.
Step 10: From the product of step 8: 6-Hydroxymethyl-7,8-dihydropterin diphosphate <=> Dihydropteroate. 6-Hydroxymethyl-7,8-dihydropterin diphosphate + 4-Aminobenzoate <=> Diphosphate + Dihydropteroate (R03067, EC 2.5.1.15). Catalysed by dihydropteroate synthase: RE92_11355.
Step 11: Dihydropteroate <=> Dihydrofolate. ATP + Dihydropteroate + L-Glutamate <=> ADP + Orthophosphate + Dihydrofolate (R02237, EC 6.3.2.12, 6.3.2.17). Catalysed by dihydrofolate synthase / folylpolyglutamate synthase: RE92_17810.
Step 12: Dihydrofolate <=> Tetrahydrofolate. Tetrahydrofolate + NAD+ <=> Dihydrofolate + NADH + H+ (R00936, EC 1.5.1.3). Catalysed by dihydrofolate reductase: RE92_23215. Alternatively: Tetrahydrofolate + NADP+ <=> Dihydrofolate + NADPH + H+ (R00939, EC 1.5.1.3). Catalysed by dihydrofolate reductase: RE92_23215.

De novo purine biosynthesis, PRPP + glutamine => IMP (module M00048, complete in this genome)
Step 1: 5-Phospho-alpha-D-ribose 1-diphosphate + L-Glutamine <=> 5-Phosphoribosylamine. 5-Phosphoribosylamine + Diphosphate + L-Glutamate <=> L-Glutamine + 5-Phospho-alpha-D-ribose 1-diphosphate + H2O (R01072, EC 2.4.2.14). Catalysed by amidophosphoribosyltransferase: RE92_07740.
Step 2: 5-Phosphoribosylamine <=> 5'-Phosphoribosylglycinamide. ATP + 5-Phosphoribosylamine + Glycine <=> ADP + Orthophosphate + 5'-Phosphoribosylglycinamide (R04144, EC 6.3.4.13). Catalysed by phosphoribosylamine---glycine ligase: RE92_07715.
Step 3: 5'-Phosphoribosylglycinamide <=> 5'-Phosphoribosyl-N-formylglycinamide. 10-Formyltetrahydrofolate + 5'-Phosphoribosylglycinamide <=> Tetrahydrofolate + 5'-Phosphoribosyl-N-formylglycinamide (R04325, EC 2.1.2.2). Catalysed by phosphoribosylglycinamide formyltransferase 1: RE92_07725. Alternatively: Formate + ATP + 5'-Phosphoribosylglycinamide <=> ADP + Orthophosphate + 5'-Phosphoribosyl-N-formylglycinamide (R06974, EC 6.3.1.21). Catalysed by phosphoribosylglycinamide formyltransferase 2: purT (RE92_22535).
Step 4: 5'-Phosphoribosyl-N-formylglycinamide <=> 2-(Formamido)-N1-(5'-phosphoribosyl)acetamidine. ATP + 5'-Phosphoribosyl-N-formylglycinamide + L-Glutamine + H2O <=> ADP + Orthophosphate + 2-(Formamido)-N1-(5'-phosphoribosyl)acetamidine + L-Glutamate (R04463, EC 6.3.5.3). Catalysed by phosphoribosylformylglycinamidine synthase subunit PurS: RE92_07755; phosphoribosylformylglycinamidine synthase subunit PurQ / glutaminase: RE92_07750; phosphoribosylformylglycinamidine synthase subunit PurL: RE92_07745.
Step 5: 2-(Formamido)-N1-(5'-phosphoribosyl)acetamidine <=> Aminoimidazole ribotide. ATP + 2-(Formamido)-N1-(5'-phosphoribosyl)acetamidine <=> ADP + Orthophosphate + Aminoimidazole ribotide (R04208, EC 6.3.3.1). Catalysed by phosphoribosylformylglycinamidine cyclo-ligase: RE92_07730.
Step 6: Aminoimidazole ribotide <=> 5-Carboxyamino-1-(5-phospho-D-ribosyl)imidazole. ATP + Aminoimidazole ribotide + HCO3- <=> ADP + Orthophosphate + 5-Carboxyamino-1-(5-phospho-D-ribosyl)imidazole (R07404, EC 6.3.4.18). Catalysed by 5-(carboxyamino)imidazole ribonucleotide synthase: RE92_07775.
Step 7: 5-Carboxyamino-1-(5-phospho-D-ribosyl)imidazole <=> 1-(5-Phospho-D-ribosyl)-5-amino-4-imidazolecarboxylate (R07405, EC 5.4.99.18). Catalysed by 5-(carboxyamino)imidazole ribonucleotide mutase: RE92_07780.
Step 8: 1-(5-Phospho-D-ribosyl)-5-amino-4-imidazolecarboxylate <=> 1-(5'-Phosphoribosyl)-5-amino-4-(N-succinocarboxamide)-imidazole. ATP + 1-(5-Phospho-D-ribosyl)-5-amino-4-imidazolecarboxylate + L-Aspartate <=> ADP + Orthophosphate + 1-(5'-Phosphoribosyl)-5-amino-4-(N-succinocarboxamide)-imidazole (R04591, EC 6.3.2.6). Catalysed by phosphoribosylaminoimidazole-succinocarboxamide synthase: RE92_07760.
Step 9: 1-(5'-Phosphoribosyl)-5-amino-4-(N-succinocarboxamide)-imidazole <=> 1-(5'-Phosphoribosyl)-5-amino-4-imidazolecarboxamide. 1-(5'-Phosphoribosyl)-5-amino-4-(N-succinocarboxamide)-imidazole <=> Fumarate + 1-(5'-Phosphoribosyl)-5-amino-4-imidazolecarboxamide (R04559, EC 4.3.2.2). Catalysed by adenylosuccinate lyase: RE92_07770.
Step 10: 1-(5'-Phosphoribosyl)-5-amino-4-imidazolecarboxamide <=> 1-(5'-Phosphoribosyl)-5-formamido-4-imidazolecarboxamide. 10-Formyltetrahydrofolate + 1-(5'-Phosphoribosyl)-5-amino-4-imidazolecarboxamide <=> Tetrahydrofolate + 1-(5'-Phosphoribosyl)-5-formamido-4-imidazolecarboxamide (R04560, EC 2.1.2.3). Catalysed by phosphoribosylaminoimidazolecarboxamide formyltransferase / IMP cyclohydrolase: purH (RE92_07720).
Step 11: 1-(5'-Phosphoribosyl)-5-formamido-4-imidazolecarboxamide <=> IMP. IMP + H2O <=> 1-(5'-Phosphoribosyl)-5-formamido-4-imidazolecarboxamide (R01127, EC 3.5.4.10). Catalysed by phosphoribosylaminoimidazolecarboxamide formyltransferase / IMP cyclohydrolase: purH.

Pentose phosphate pathway (Pentose phosphate cycle) (module M00004, complete in this genome)
Step 1: beta-D-Glucose 6-phosphate <=> D-Glucono-1,5-lactone 6-phosphate. beta-D-Glucose 6-phosphate + NADP+ <=> D-Glucono-1,5-lactone 6-phosphate + NADPH + H+ (R02736, EC 1.1.1.363, 1.1.1.49). Catalysed by glucose-6-phosphate 1-dehydrogenase: RE92_01760, RE92_16320. Alternatively: beta-D-Glucose 6-phosphate + NAD+ <=> D-Glucono-1,5-lactone 6-phosphate + NADH + H+ (R10907, EC 1.1.1.363). Catalysed by glucose-6-phosphate 1-dehydrogenase: RE92_01760, RE92_16320.
Step 2: D-Glucono-1,5-lactone 6-phosphate <=> 6-Phospho-D-gluconate. D-Glucono-1,5-lactone 6-phosphate + H2O <=> 6-Phospho-D-gluconate (R02035, EC 3.1.1.31). Catalysed by 6-phosphogluconolactonase: RE92_01735, RE92_09275.
Step 3: 6-Phospho-D-gluconate <=> D-Ribulose 5-phosphate. 6-Phospho-D-gluconate + NADP+ <=> D-Ribulose 5-phosphate + CO2 + NADPH + H+ (R01528, EC 1.1.1.44). Catalysed by 6-phosphogluconate dehydrogenase: RE92_01755, RE92_21050. Alternatively: 6-Phospho-D-gluconate + NAD+ <=> D-Ribulose 5-phosphate + CO2 + NADH + H+ (R10221, EC 1.1.1.343). Catalysed by 6-phosphogluconate dehydrogenase: RE92_01755, RE92_21050.
Step 4: D-Ribulose 5-phosphate <=> D-Xylulose 5-phosphate (R01529, EC 5.1.3.1). Catalysed by ribulose-phosphate 3-epimerase: RE92_21310.
Step 5: From the product of step 3: D-Ribulose 5-phosphate <=> D-Ribose 5-phosphate. D-Ribose 5-phosphate <=> D-Ribulose 5-phosphate (R01056, EC 5.3.1.6). Catalysed by ribose 5-phosphate isomerase A: RE92_02810.
Step 6: D-Ribose 5-phosphate + D-Xylulose 5-phosphate <=> Sedoheptulose 7-phosphate + D-Glyceraldehyde 3-phosphate. Sedoheptulose 7-phosphate + D-Glyceraldehyde 3-phosphate <=> D-Ribose 5-phosphate + D-Xylulose 5-phosphate (R01641, EC 2.2.1.1). Catalysed by transketolase: RE92_05330, RE92_16440, RE92_16445.
Step 7: Sedoheptulose 7-phosphate + D-Glyceraldehyde 3-phosphate <=> D-Erythrose 4-phosphate + D-Fructose 6-phosphate (R08575, EC 2.2.1.2). Catalysed by transaldolase: RE92_02845.
Step 8: D-Erythrose 4-phosphate + D-Xylulose 5-phosphate <=> D-Fructose 6-phosphate + D-Glyceraldehyde 3-phosphate. D-Fructose 6-phosphate + D-Glyceraldehyde 3-phosphate <=> D-Erythrose 4-phosphate + D-Xylulose 5-phosphate (R01067, EC 2.2.1.1). Catalysed by transketolase: RE92_05330, RE92_16440, RE92_16445.
Step 9: D-Fructose 6-phosphate <=> alpha-D-Glucose 6-phosphate. alpha-D-Glucose 6-phosphate <=> D-Fructose 6-phosphate (R13199, EC 5.3.1.9). Catalysed by glucose-6-phosphate isomerase: RE92_05315.
Step 10: alpha-D-Glucose 6-phosphate <=> beta-D-Glucose 6-phosphate (R02739, EC 5.3.1.9). Catalysed by glucose-6-phosphate isomerase: RE92_05315.

Valine/isoleucine biosynthesis, pyruvate => valine / 2-oxobutanoate => isoleucine (module M00019, complete in this genome)
Step 1: Pyruvate <=> (S)-2-Acetolactate. (S)-2-Acetolactate + CO2 <=> 2 Pyruvate (R00226, EC 2.2.1.6). Catalysed by acetolactate synthase I/II/III large subunit: RE92_01685, RE92_04815, RE92_11295; acetolactate synthase I/III small subunit: RE92_04810.
Step 2: (S)-2-Acetolactate <=> 3-Hydroxy-3-methyl-2-oxobutanoic acid (R05071, EC 1.1.1.86). Catalysed by ketol-acid reductoisomerase: RE92_04805.
Step 3: 3-Hydroxy-3-methyl-2-oxobutanoic acid => (R)-2,3-Dihydroxy-3-methylbutanoate. (R)-2,3-Dihydroxy-3-methylbutanoate + NADP+ <=> 3-Hydroxy-3-methyl-2-oxobutanoic acid + NADPH + H+ (R04440, EC 1.1.1.86). Catalysed by ketol-acid reductoisomerase: RE92_04805.
  Alternative to steps 2-3: (S)-2-Acetolactate => (R)-2,3-Dihydroxy-3-methylbutanoate. (R)-2,3-Dihydroxy-3-methylbutanoate + NADP+ <=> (S)-2-Acetolactate + NADPH + H+ (R04439, EC 1.1.1.86). Catalysed by ketol-acid reductoisomerase: RE92_04805.
Step 4: (R)-2,3-Dihydroxy-3-methylbutanoate <=> 3-Methyl-2-oxobutanoic acid. (R)-2,3-Dihydroxy-3-methylbutanoate <=> 3-Methyl-2-oxobutanoic acid + H2O (R04441, EC 4.2.1.9). Catalysed by dihydroxy-acid dehydratase: RE92_18280.
Step 5: 3-Methyl-2-oxobutanoic acid <=> L-Valine. L-Valine + 2-Oxoglutarate <=> 3-Methyl-2-oxobutanoic acid + L-Glutamate (R01214, EC 2.6.1.42). Catalysed by branched-chain amino acid aminotransferase: RE92_17925.
Step 6: New starting compound: 2-Oxobutanoate <=> (S)-2-Aceto-2-hydroxybutanoate. Pyruvate + 2-Oxobutanoate <=> (S)-2-Aceto-2-hydroxybutanoate + CO2 (R08648, EC 2.2.1.6). Catalysed by acetolactate synthase I/II/III large subunit: RE92_01685, RE92_04815, RE92_11295; acetolactate synthase I/III small subunit: RE92_04810.
Step 7: (S)-2-Aceto-2-hydroxybutanoate <=> (R)-3-Hydroxy-3-methyl-2-oxopentanoate (R05069, EC 1.1.1.86). Catalysed by ketol-acid reductoisomerase: RE92_04805.
Step 8: (R)-3-Hydroxy-3-methyl-2-oxopentanoate => (R)-2,3-Dihydroxy-3-methylpentanoate. (R)-2,3-Dihydroxy-3-methylpentanoate + NADP+ <=> (R)-3-Hydroxy-3-methyl-2-oxopentanoate + NADPH + H+ (R05068, EC 1.1.1.86). Catalysed by ketol-acid reductoisomerase: RE92_04805.
Step 9: (R)-2,3-Dihydroxy-3-methylpentanoate <=> (S)-3-Methyl-2-oxopentanoic acid. (R)-2,3-Dihydroxy-3-methylpentanoate <=> (S)-3-Methyl-2-oxopentanoic acid + H2O (R05070, EC 4.2.1.9). Catalysed by dihydroxy-acid dehydratase: RE92_18280.
Step 10: (S)-3-Methyl-2-oxopentanoic acid <=> L-Isoleucine. L-Isoleucine + 2-Oxoglutarate <=> (S)-3-Methyl-2-oxopentanoic acid + L-Glutamate (R02199, EC 2.6.1.42). Catalysed by branched-chain amino acid aminotransferase: RE92_17925.

Methionine salvage pathway (module M00034, complete in this genome)
Step 1: L-Methionine <=> S-Adenosyl-L-methionine. Orthophosphate + Diphosphate + S-Adenosyl-L-methionine <=> ATP + L-Methionine + H2O (R00177, EC 2.5.1.6). Catalysed by S-adenosylmethionine synthetase: RE92_14135.
Step 2: S-Adenosyl-L-methionine <=> S-Adenosylmethioninamine. S-Adenosyl-L-methionine + H+ <=> S-Adenosylmethioninamine + CO2 (R00178, EC 4.1.1.50). Catalysed by S-adenosylmethionine decarboxylase: RE92_05140, RE92_17755.
Step 3: S-Adenosylmethioninamine <=> 5'-Methylthioadenosine. S-Adenosylmethioninamine + Putrescine <=> 5'-Methylthioadenosine + Spermidine (R01920, EC 2.5.1.16). Catalysed by spermidine synthase: RE92_00785, RE92_11095.
Step 4: 5'-Methylthioadenosine <=> 5-Methylthio-D-ribose. 5'-Methylthioadenosine + H2O <=> Adenine + 5-Methylthio-D-ribose (R01401, EC 3.2.2.9). Catalysed by adenosylhomocysteine nucleosidase: RE92_21100.
Step 5: 5-Methylthio-D-ribose <=> S-Methyl-5-thio-D-ribose 1-phosphate. ATP + 5-Methylthio-D-ribose <=> ADP + S-Methyl-5-thio-D-ribose 1-phosphate (R04143, EC 2.7.1.100). Catalysed by 5-methylthioribose kinase: mtnK (RE92_04160).
  Alternative to steps 4-5: 5'-Methylthioadenosine <=> S-Methyl-5-thio-D-ribose 1-phosphate. 5'-Methylthioadenosine + Orthophosphate <=> Adenine + S-Methyl-5-thio-D-ribose 1-phosphate (R01402, EC 2.4.2.28). Catalysed by purine-nucleoside/S-methyl-5'-thioadenosine phosphorylase / adenosine deaminase: RE92_20540.
Step 6: S-Methyl-5-thio-D-ribose 1-phosphate <=> S-Methyl-5-thio-D-ribulose 1-phosphate (R04420, EC 5.3.1.23). Catalysed by methylthioribose-1-phosphate isomerase: mtnA (RE92_04165).
Step 7: S-Methyl-5-thio-D-ribulose 1-phosphate <=> 2,3-Diketo-5-methylthiopentyl-1-phosphate. S-Methyl-5-thio-D-ribulose 1-phosphate <=> 2,3-Diketo-5-methylthiopentyl-1-phosphate + H2O (R07392, EC 4.2.1.109). Catalysed by methylthioribulose-1-phosphate dehydratase: RE92_22365.
Step 8: 2,3-Diketo-5-methylthiopentyl-1-phosphate <=> 2-Hydroxy-3-keto-5-methylthiopentenyl-1-phosphate (R07393, EC 5.3.2.5). Catalysed by 2,3-diketo-5-methylthiopentyl-1-phosphate enolase: mtnW (RE92_22375).
Step 9: 2-Hydroxy-3-keto-5-methylthiopentenyl-1-phosphate <=> 1,2-Dihydroxy-5-(methylthio)pent-1-en-3-one. 2-Hydroxy-3-keto-5-methylthiopentenyl-1-phosphate + H2O <=> 1,2-Dihydroxy-5-(methylthio)pent-1-en-3-one + Orthophosphate (R07394, EC 3.1.3.87). Catalysed by 2-hydroxy-3-keto-5-methylthiopentenyl-1-phosphate phosphatase: mtnX (RE92_22370).
Step 10: 1,2-Dihydroxy-5-(methylthio)pent-1-en-3-one <=> 4-Methylthio-2-oxobutanoic acid. 1,2-Dihydroxy-5-(methylthio)pent-1-en-3-one + Oxygen <=> 4-Methylthio-2-oxobutanoic acid + Formate (R07364, EC 1.13.11.54). Catalysed by 1,2-dihydroxy-3-keto-5-methylthiopentene dioxygenase: RE92_23030.
Step 11: 4-Methylthio-2-oxobutanoic acid => L-Methionine. L-Glutamine + 4-Methylthio-2-oxobutanoic acid <=> 2-Oxoglutaramate + L-Methionine (R12507, EC 2.6.1.117). Catalysed by L-glutamine---4-(methylsulfanyl)-2-oxobutanoate aminotransferase: RE92_19110, RE92_22395.

Histidine biosynthesis, PRPP => histidine (module M00026, complete in this genome)
Step 1: 5-Phospho-alpha-D-ribose 1-diphosphate <=> 1-(5-Phospho-D-ribosyl)-ATP. 1-(5-Phospho-D-ribosyl)-ATP + Diphosphate <=> ATP + 5-Phospho-alpha-D-ribose 1-diphosphate (R01071, EC 2.4.2.17). Catalysed by ATP phosphoribosyltransferase: RE92_10855; ATP phosphoribosyltransferase regulatory subunit: RE92_10860.
Step 2: 1-(5-Phospho-D-ribosyl)-ATP <=> Phosphoribosyl-AMP. 1-(5-Phospho-D-ribosyl)-ATP + H2O <=> Phosphoribosyl-AMP + Diphosphate (R04035, EC 3.6.1.31). Catalysed by phosphoribosyl-AMP cyclohydrolase / phosphoribosyl-ATP pyrophosphohydrolase: RE92_10825.
Step 3: Phosphoribosyl-AMP <=> 5-(5-Phospho-D-ribosylaminoformimino)-1-(5-phosphoribosyl)-imidazole-4-carboxamide. Phosphoribosyl-AMP + H2O <=> 5-(5-Phospho-D-ribosylaminoformimino)-1-(5-phosphoribosyl)-imidazole-4-carboxamide (R04037, EC 3.5.4.19). Catalysed by phosphoribosyl-AMP cyclohydrolase / phosphoribosyl-ATP pyrophosphohydrolase: RE92_10825.
Step 4: 5-(5-Phospho-D-ribosylaminoformimino)-1-(5-phosphoribosyl)-imidazole-4-carboxamide <=> N-(5'-Phospho-D-1'-ribulosylformimino)-5-amino-1-(5''-phospho-D-ribosyl)-4-imidazolecarboxamide (R04640, EC 5.3.1.16). Catalysed by phosphoribosylformimino-5-aminoimidazole carboxamide ribotide isomerase: RE92_10835.
Step 5: N-(5'-Phospho-D-1'-ribulosylformimino)-5-amino-1-(5''-phospho-D-ribosyl)-4-imidazolecarboxamide <=> D-erythro-1-(Imidazol-4-yl)glycerol 3-phosphate. N-(5'-Phospho-D-1'-ribulosylformimino)-5-amino-1-(5''-phospho-D-ribosyl)-4-imidazolecarboxamide + L-Glutamine <=> D-erythro-1-(Imidazol-4-yl)glycerol 3-phosphate + 1-(5'-Phosphoribosyl)-5-amino-4-imidazolecarboxamide + L-Glutamate (R04558, EC 4.3.2.10). Catalysed by imidazole glycerol-phosphate synthase subunit HisF: RE92_10830; imidazole glycerol-phosphate synthase subunit HisH: hisH (RE92_10840).
Step 6: D-erythro-1-(Imidazol-4-yl)glycerol 3-phosphate <=> 3-(Imidazol-4-yl)-2-oxopropyl phosphate. D-erythro-1-(Imidazol-4-yl)glycerol 3-phosphate <=> 3-(Imidazol-4-yl)-2-oxopropyl phosphate + H2O (R03457, EC 4.2.1.19). Catalysed by imidazoleglycerol-phosphate dehydratase: RE92_10845.
